A KEGG organism pathway
Organism: Coxiella burnetii Dugway 5J108-111 (Prokaryotes > Bacteria > other Gammaproteobacteria > Coxiella)
Projected from a reference pathway through KEGG orthologs, so not all of it need apply to this organism.

## Reaction sequence 1
1. L-Leucine <=> 4-Methyl-2-oxopentanoate. L-Leucine + 2-Oxoglutarate <=> 4-Methyl-2-oxopentanoate + L-Glutamate (R01090, EC 2.6.1.42). Catalysed by branched-chain amino acid aminotransferase: CBUD_1654.
2. 4-Methyl-2-oxopentanoate + Enzyme N6-(lipoyl)lysine => [Dihydrolipoyllysine-residue (2-methylpropanoyl)transferase] S-(3-methylbutanoyl)dihydrolipoyllysine. 4-Methyl-2-oxopentanoate + Thiamin diphosphate <=> 3-Methyl-1-hydroxybutyl-ThPP + CO2 (R07601, EC 1.2.4.4). Catalysed by 2-oxoisovalerate dehydrogenase E1 component subunit alpha: pdhA (CBUD_0651); 2-oxoisovalerate dehydrogenase E1 component subunit beta: pdhB (CBUD_0650). Then: 3-Methyl-1-hydroxybutyl-ThPP + Enzyme N6-(lipoyl)lysine <=> [Dihydrolipoyllysine-residue (2-methylpropanoyl)transferase] S-(3-methylbutanoyl)dihydrolipoyllysine + Thiamin diphosphate (R07602, EC 1.2.4.4). Catalysed by 2-oxoisovalerate dehydrogenase E1 component subunit alpha: pdhA; 2-oxoisovalerate dehydrogenase E1 component subunit beta: pdhB.
3. [Dihydrolipoyllysine-residue (2-methylpropanoyl)transferase] S-(3-methylbutanoyl)dihydrolipoyllysine => 3-Methylbutanoyl-CoA + Enzyme N6-(dihydrolipoyl)lysine. 3-Methylbutanoyl-CoA + Enzyme N6-(dihydrolipoyl)lysine <=> CoA + [Dihydrolipoyllysine-residue (2-methylpropanoyl)transferase] S-(3-methylbutanoyl)dihydrolipoyllysine (R04097, EC 2.3.1.168). Catalysed by 2-oxoisovalerate dehydrogenase E2 component (dihydrolipoyl transacylase): pdhC (CBUD_0649).
4. Enzyme N6-(dihydrolipoyl)lysine => Enzyme N6-(lipoyl)lysine. Enzyme N6-(dihydrolipoyl)lysine + NAD+ <=> Enzyme N6-(lipoyl)lysine + NADH + H+ (R07618, EC 1.8.1.4). Catalysed by dihydrolipoyl dehydrogenase: lpdA (CBUD_1612).
5. From the product of step 3: 3-Methylbutanoyl-CoA => 3-Methylcrotonyl-CoA. 3-Methylbutanoyl-CoA + FAD <=> 3-Methylcrotonyl-CoA + FADH2 (R04095, EC 1.3.8.4). Catalysed by isovaleryl-CoA dehydrogenase: CBUD_1074.
6. 3-Methylcrotonyl-CoA => 3-Methylglutaconyl-CoA. ATP + 3-Methylcrotonyl-CoA + HCO3- <=> ADP + Orthophosphate + 3-Methylglutaconyl-CoA (R04138, EC 6.4.1.4). Catalysed by 3-methylcrotonyl-CoA carboxylase alpha subunit: CBUD_1070; 3-methylcrotonyl-CoA carboxylase beta subunit: CBUD_1072.
7. 3-Methylglutaconyl-CoA <=> (S)-3-Hydroxy-3-methylglutaryl-CoA. (S)-3-Hydroxy-3-methylglutaryl-CoA <=> 3-Methylglutaconyl-CoA + H2O (R02085, EC 4.2.1.18). Catalysed by methylglutaconyl-CoA hydratase: CBUD_1071.
8. (S)-3-Hydroxy-3-methylglutaryl-CoA => Acetoacetate. (S)-3-Hydroxy-3-methylglutaryl-CoA <=> Acetyl-CoA + Acetoacetate (R01360, EC 4.1.3.4). Catalysed by hydroxymethylglutaryl-CoA lyase: leuA (CBUD_1542).

## Further reactions
* L-Leucine <=> 4-Methyl-2-oxopentanoate. L-Leucine + H2O + NAD+ <=> 4-Methyl-2-oxopentanoate + Ammonia + NADH + H+ (R01088, EC 1.4.1.9). Catalysed by leucine dehydrogenase: CBUD_0652.
* 3-Methyl-2-oxobutanoic acid + Thiamin diphosphate => 2-Methyl-1-hydroxypropyl-ThPP. 3-Methyl-2-oxobutanoic acid + Thiamin diphosphate <=> 2-Methyl-1-hydroxypropyl-ThPP + CO2 (R07599, EC 1.2.4.4). Catalysed by 2-oxoisovalerate dehydrogenase E1 component subunit alpha: pdhA; 2-oxoisovalerate dehydrogenase E1 component subunit beta: pdhB.
* 2-Methyl-1-hydroxypropyl-ThPP + Enzyme N6-(lipoyl)lysine <=> [Dihydrolipoyllysine-residue (2-methylpropanoyl)transferase] S-(2-methylpropanoyl)dihydrolipoyllysine + Thiamin diphosphate (R07600, EC 1.2.4.4). Catalysed by 2-oxoisovalerate dehydrogenase E1 component subunit alpha: pdhA; 2-oxoisovalerate dehydrogenase E1 component subunit beta: pdhB.
* (S)-3-Methyl-2-oxopentanoic acid + Thiamin diphosphate => 2-Methyl-1-hydroxybutyl-ThPP. (S)-3-Methyl-2-oxopentanoic acid + Thiamin diphosphate <=> 2-Methyl-1-hydroxybutyl-ThPP + CO2 (R07603, EC 1.2.4.4). Catalysed by 2-oxoisovalerate dehydrogenase E1 component subunit alpha: pdhA; 2-oxoisovalerate dehydrogenase E1 component subunit beta: pdhB.
* Enzyme N6-(lipoyl)lysine + 2-Methyl-1-hydroxybutyl-ThPP => [Dihydrolipoyllysine-residue (2-methylpropanoyl)transferase] S-(2-methylbutanoyl)dihydrolipoyllysine + Thiamin diphosphate. 2-Methyl-1-hydroxybutyl-ThPP + Enzyme N6-(lipoyl)lysine <=> [Dihydrolipoyllysine-residue (2-methylpropanoyl)transferase] S-(2-methylbutanoyl)dihydrolipoyllysine + Thiamin diphosphate (R07604, EC 1.2.4.4). Catalysed by 2-oxoisovalerate dehydrogenase E1 component subunit alpha: pdhA; 2-oxoisovalerate dehydrogenase E1 component subunit beta: pdhB.
* [Dihydrolipoyllysine-residue (2-methylpropanoyl)transferase] S-(2-methylbutanoyl)dihydrolipoyllysine => (S)-2-Methylbutanoyl-CoA + Enzyme N6-(dihydrolipoyl)lysine. (S)-2-Methylbutanoyl-CoA + Enzyme N6-(dihydrolipoyl)lysine <=> CoA + [Dihydrolipoyllysine-residue (2-methylpropanoyl)transferase] S-(2-methylbutanoyl)dihydrolipoyllysine (R03174, EC 2.3.1.168). Catalysed by 2-oxoisovalerate dehydrogenase E2 component (dihydrolipoyl transacylase): pdhC.
* 2-Methylbut-2-enoyl-CoA => (2S,3S)-3-Hydroxy-2-methylbutanoyl-CoA. (2S,3S)-3-Hydroxy-2-methylbutanoyl-CoA <=> 2-Methylbut-2-enoyl-CoA + H2O (R04204, EC 4.2.1.17). Catalysed by 3-hydroxyacyl-CoA dehydrogenase / enoyl-CoA hydratase / 3-hydroxybutyryl-CoA epimerase: CBUD_1487.
* (2S,3S)-3-Hydroxy-2-methylbutanoyl-CoA <=> 2-Methylacetoacetyl-CoA. (2S,3S)-3-Hydroxy-2-methylbutanoyl-CoA + NAD+ <=> 2-Methylacetoacetyl-CoA + NADH + H+ (R04203, EC 1.1.1.35). Catalysed by 3-hydroxyacyl-CoA dehydrogenase / enoyl-CoA hydratase / 3-hydroxybutyryl-CoA epimerase: CBUD_1487.
* Acetyl-CoA <=> Acetoacetyl-CoA. 2 Acetyl-CoA <=> CoA + Acetoacetyl-CoA (R00238, EC 2.3.1.9). Catalysed by acetyl-CoA C-acetyltransferase: CBUD_1073, CBUD_1488.
* [Dihydrolipoyllysine-residue (2-methylpropanoyl)transferase] S-(2-methylpropanoyl)dihydrolipoyllysine => 2-Methylpropanoyl-CoA + Enzyme N6-(dihydrolipoyl)lysine. 2-Methylpropanoyl-CoA + Enzyme N6-(dihydrolipoyl)lysine <=> CoA + [Dihydrolipoyllysine-residue (2-methylpropanoyl)transferase] S-(2-methylpropanoyl)dihydrolipoyllysine (R02662, EC 2.3.1.168). Catalysed by 2-oxoisovalerate dehydrogenase E2 component (dihydrolipoyl transacylase): pdhC.
* 2-Methylprop-2-enoyl-CoA => (S)-3-Hydroxyisobutyryl-CoA. 2-Methylprop-2-enoyl-CoA + H2O <=> (S)-3-Hydroxyisobutyryl-CoA (R04224, EC 4.2.1.17). Catalysed by 3-hydroxyacyl-CoA dehydrogenase / enoyl-CoA hydratase / 3-hydroxybutyryl-CoA epimerase: CBUD_1487.
* (S)-3-Hydroxyisobutyrate <=> (S)-Methylmalonate semialdehyde. (S)-3-Hydroxyisobutyrate + NAD+ <=> (S)-Methylmalonate semialdehyde + NADH + H+ (R05066, EC 1.1.1.31). Catalysed by 3-hydroxyisobutyrate dehydrogenase: mmsB (CBUD_1148).
* 3-Methylcrotonyl-CoA <=> 3-Hydroxyisovaleryl-CoA. 3-Hydroxyisovaleryl-CoA <=> 3-Methylcrotonyl-CoA + H2O (R04137, EC 4.2.1.17). Catalysed by 3-hydroxyacyl-CoA dehydrogenase / enoyl-CoA hydratase / 3-hydroxybutyryl-CoA epimerase: CBUD_1487.
* Acetoacetate => Acetoacetyl-CoA. ATP + Acetoacetate + CoA <=> AMP + Diphosphate + Acetoacetyl-CoA (R01357, EC 6.2.1.16). Catalysed by acetoacetyl-CoA synthetase: CBUD_0779.
* L-Valine <=> 3-Methyl-2-oxobutanoic acid. L-Valine + 2-Oxoglutarate <=> 3-Methyl-2-oxobutanoic acid + L-Glutamate (R01214, EC 2.6.1.42). Catalysed by branched-chain amino acid aminotransferase: CBUD_1654.
* L-Valine <=> 3-Methyl-2-oxobutanoic acid. L-Valine + H2O + NAD+ <=> 3-Methyl-2-oxobutanoic acid + Ammonia + NADH + H+ (R01434, EC 1.4.1.9). Catalysed by leucine dehydrogenase: CBUD_0652.
* 2-Methyl-3-oxopropanoate => Propanoyl-CoA. 2-Methyl-3-oxopropanoate + CoA + NAD+ <=> Propanoyl-CoA + CO2 + NADH + H+ (R00922, EC 1.2.1.27). Catalysed by malonate-semialdehyde dehydrogenase (acetylating) / methylmalonate-semialdehyde dehydrogenase: mmsA (CBUD_1147).
* L-Isoleucine <=> (S)-3-Methyl-2-oxopentanoic acid. L-Isoleucine + 2-Oxoglutarate <=> (S)-3-Methyl-2-oxopentanoic acid + L-Glutamate (R02199, EC 2.6.1.42). Catalysed by branched-chain amino acid aminotransferase: CBUD_1654.

Name of this pathway: Valine, leucine and isoleucine degradation - Coxiella burnetii Dugway 5J108-111
KEGG pathway cbd00280
Class: Metabolism > Amino acid metabolism

## Modules complete in this genome
* Leucine degradation, leucine => acetoacetate + acetyl-CoA (M00036)
